# Cardiolipin Biosynthesis CL(i-16:0/a-17:0/i-21:0/23:0) (PW375138)

Organism: Homo sapiens
Category: Metabolic

## Description
Cardiolipin (CL) is an important component of the inner mitochondrial membrane where it constitutes about 20% of the total lipid composition. It is essential for the optimal function of numerous enzymes that are involved in mitochondrial energy metabolism (Wikipedia). Cardiolipin biosynthesis occurs mainly in the mitochondria, but there also exists an alternative synthesis route for CDP-diacylglycerol that takes place in the endoplasmic reticulum. This second route may supplement this pathway. All membrane-localized enzymes are coloured dark green in the image. First, dihydroxyacetone phosphate (or glycerone phosphate) from glycolysis is used by the cytosolic enzyme glycerol-3-phosphate dehydrogenase [NAD(+)] to synthesize sn-glycerol 3-phosphate. Second, the mitochondrial outer membrane enzyme glycerol-3-phosphate acyltransferase esterifies an acyl-group to the sn-1 position of sn-glycerol 3-phosphate to form 1-acyl-sn-glycerol 3-phosphate (lysophosphatidic acid or LPA). Third, the enzyme 1-acyl-sn-glycerol-3-phosphate acyltransferase converts LPA into phosphatidic acid (PA or 1,2-diacyl-sn-glycerol 3-phosphate) by esterifying an acyl-group to the sn-2 position of the glycerol backbone. PA is then transferred to the inner mitochondrial membrane to continue cardiolipin synthesis. Fourth, magnesium-dependent phosphatidate cytidylyltransferase catalyzes the conversion of PA into CDP-diacylglycerol. Fifth, CDP-diacylglycerol--glycerol-3-phosphate 3-phosphatidyltransferase synthesizes phosphatidylglycerophosphate (PGP). Sixth, phosphatidylglycerophosphatase and protein-tyrosine phosphatase dephosphorylates PGP to form phosphatidylglycerol (PG). Last, cardiolipin synthase catalyzes the synthesis of cardiolipin by transferring a phosphatidyl group from a second CDP-diacylglycerol to PG. It requires a divalent metal cation cofactor.

## Reactions among these elements
1. Dihydroxyacetone phosphate + NADH => Glycerol 3-phosphate + NAD; catalyst: Glycerol-3-phosphate dehydrogenase [NAD(+)], cytoplasmic (GPD1)

## Proteins
Glycerol-3-phosphate dehydrogenase [NAD(+)], cytoplasmic (GPD1, P21695); 1-Acyl-sn-glycerol-3-phosphate acyltransferase epsilon (AGPAT5, Q9NUQ2); Phosphatidate cytidylyltransferase 2 (CDS2, O95674); CDP-diacylglycerol--glycerol-3-phosphate 3-phosphatidyltransferase, mitochondrial (PGS1, Q32NB8); Phosphatidylglycerophosphatase and protein-tyrosine phosphatase 1 (PTPMT1, Q8WUK0); Cardiolipin synthase (CRLS1, Q9UJA2); Glycerol-3-phosphate acyltransferase

## Genes in the diagram
GPAM

## Metabolites
Anteisoheptadecanoyl-CoA; CDP-DG(i-16:0/a-17:0); Coenzyme A; Cytidine monophosphate; Cytidine triphosphate; Dihydroxyacetone phosphate; Glycerol 3-phosphate; Hydrogen Ion; Isohexadecanoyl-CoA; NAD; NADH; PG(16:0/16:0); Phosphate; Pyrophosphate; Water

## References
PMID 16678169, PMID 21173190, PMID 22409430, PMID 16460752